One subsystem of iMS837_ALA_glucose (SBGlab/GEM-Synechococcus-elongatus-PCC-7942-iMS837), a genome-scale metabolic model of Synechococcus elongatus PCC 7942 = FACHB-805: 5 reactions and 5 genes.
The model file names no subsystems; reactions are grouped by the subsystem or pathway that their identifiers have in BiGG, VMH, KEGG or MetaCyc, so a group may be only a fragment of its pathway.

1. Phosphoglycerate dehydrogenase, EC 1.1.1.95
   3-Phospho-D-glycerate + NAD+ ⇌ NADH + H+ + 3-Phosphonooxypyruvate  (cytosol)
   Genes: Synpcc7942_1501

2. Phosphoserine transaminase, EC 2.6.1.52
   L-Glutamate + 3-Phosphonooxypyruvate ⇌ O-Phospho-L-serine + 2-Oxoglutarate  (cytosol)
   Genes: Synpcc7942_0191

3. Phosphoserine phosphatase (L-serine), EC 3.1.3.3
   O-Phospho-L-serine + H2O → Orthophosphate + L-Serine  (cytosol)
   Genes: Synpcc7942_0485

4. Glycine hydroxymethyltransferase, reversible, EC 2.1.2.1
   Tetrahydrofolate + L-Serine ⇌ 5,10-Methylenetetrahydrofolate + H2O + Glycine  (cytosol)
   Genes: Synpcc7942_0282

5. Alanine glyoxylate aminotransferase, EC 2.6.1.44
   L-Alanine + Glyoxylate → Pyruvate + Glycine  (cytosol)
   Genes: Synpcc7942_2160

Subsystem: Glycine and Serine Metabolism